Streptomycin biosynthesis in Mitsuokella multacida
Subsystem of 52226.0 (lanl/friendlyNets), a genome-scale metabolic model of Mitsuokella multacida. It holds 6 reactions and 10 genes.
The model file names no subsystems; reactions are grouped by the subsystem or pathway that their identifiers have in BiGG, VMH, KEGG or MetaCyc, so a group may be only a fragment of its pathway.

1. myo-Inositol:NAD+ 2-oxidoreductase, EC 1.1.1.18
   L-Inositol + NAD ⇌ 2-Inosose + NADH + H+  (cytosol)
   Genes: WP_118176256.1 or WP_118175856.1 or WP_118176260.1 or WP_118175858.1 or WP_182406003.1

2. dTTP:alpha-D-glucose-1-phosphate thymidylyltransferase, EC 2.7.7.24
   Glucose-1-phosphate + TTP → PPi + dTDPglucose  (cytosol)
   Genes: WP_118175117.1

3. dTDPglucose 4,6-hydro-lyase, EC 4.2.1.46
   dTDPglucose → H2O + dTDP-4-oxo-6-deoxy-D-glucose  (cytosol)
   Genes: WP_005839177.1

4. dTDP-4-dehydro-6-deoxy-D-glucose 3,5-epimerase, EC 5.1.3.13
   dTDP-4-oxo-6-deoxy-D-glucose ⇌ dTDP-4-oxo-L-rhamnose  (cytosol)
   Genes: WP_118175118.1

5. dTDP-6-deoxy-L-mannose:NADP+ 4-oxidoreductase, EC 1.1.1.133
   dTDP-rhamnose + NADP ⇌ NADPH + H+ + dTDP-4-oxo-L-rhamnose  (cytosol)
   Genes: WP_118176345.1

6. ATP:D-glucose 6-phosphotransferase, EC 2.7.1.1, 2.7.1.2
   ATP + D-Glucose → ADP + H+ + D-glucose-6-phosphate  (cytosol)
   Genes: WP_005841164.1

Genes: WP_118175118.1, WP_005839177.1, WP_118176256.1, WP_118175856.1, WP_118176260.1, WP_118175858.1, WP_182406003.1, WP_118175117.1, WP_005841164.1, WP_118176345.1